One subsystem of allOutput (diCenzo-GC/S_meliloti_pSymA_swapping), a genome-scale metabolic model of an organism or community that the file does not name: 18 reactions and 13 genes.
The model file names no subsystems; reactions are grouped by the subsystem or pathway that their identifiers have in BiGG, VMH, KEGG or MetaCyc, so a group may be only a fragment of its pathway.

- Acetyl-CoA + Butyryl-CoA <=> CoA + 3-Oxohexanoyl-CoA in the cytosol. Acetyl-CoA:acetyl-CoA C-acetyltransferase (EC 2.3.1.16, 2.3.1.9), encoded by (Annotated_BL225C.CDS.8577 or Annotated_BL225C.CDS.7301 or Annotated_BL225C.CDS.7643) or (Annotated_BL225C.CDS.13441 or Annotated_BL225C.CDS.7301 or Annotated_BL225C.CDS.7643 or Annotated_BL225C.CDS.11809 or Annotated_BL225C.CDS.10169).
- NAD + (S)-Hydroxyhexanoyl-CoA <=> NADH + H+ + 3-Oxohexanoyl-CoA in the cytosol. (S)-Hydroxyhexanoyl-CoA:NAD+ oxidoreductase (EC 1.1.1.211, 1.1.1.35), encoded by (Annotated_BL225C.CDS.9206 or Annotated_BL225C.CDS.7300) and Annotated_BL225C.CDS.7300.
- Acetyl-CoA + Octanoyl-CoA <=> CoA + 3-Oxodecanoyl-CoA in the cytosol. Octanoyl-CoA:acetyl-CoA C-acyltransferase (EC 2.3.1.16), encoded by Annotated_BL225C.CDS.8577 or Annotated_BL225C.CDS.7301 or Annotated_BL225C.CDS.7643.
- NAD + (S)-Hydroxydecanoyl-CoA <=> NADH + H+ + 3-Oxodecanoyl-CoA in the cytosol. (S)-Hydroxydecanoyl-CoA:NAD+ oxidoreductase (EC 1.1.1.211, 1.1.1.35), encoded by (Annotated_BL225C.CDS.9206 or Annotated_BL225C.CDS.7300) and Annotated_BL225C.CDS.7300.
- Acetyl-CoA + Myristoyl-CoA <=> CoA + 3-Oxopalmitoyl-CoA in the cytosol. myristoyl-CoA:acetylCoA C-myristoyltransferase (EC 2.3.1.155, 2.3.1.16), encoded by Annotated_BL225C.CDS.8577 or Annotated_BL225C.CDS.7301 or Annotated_BL225C.CDS.7643.
- NAD + (S)-3-Hydroxyhexadecanoyl-CoA <=> NADH + H+ + 3-Oxopalmitoyl-CoA in the cytosol. (S)-3-Hydroxyhexadecanoyl-CoA:NAD+ oxidoreductase (EC 1.1.1.211, 1.1.1.35), encoded by (Annotated_BL225C.CDS.9206 or Annotated_BL225C.CDS.7300) and Annotated_BL225C.CDS.7300.
- (S)-3-Hydroxydodecanoyl-CoA <=> H2O + (2E)-Dodecenoyl-CoA in the cytosol. (S)-3-Hydroxydodecanoyl-CoA hydro-lyase (EC 4.2.1.17, 4.2.1.74), encoded by (Annotated_BL225C.CDS.13395 or Annotated_BL225C.CDS.8012 or Annotated_BL225C.CDS.9238 or Annotated_BL225C.CDS.7633) or (Annotated_BL225C.CDS.10955).
- (S)-3-Hydroxyhexadecanoyl-CoA <=> H2O + (2E)-Hexadecenoyl-CoA in the cytosol. (S)-3-Hydroxyhexadecanoyl-CoA hydro-lyase (EC 4.2.1.17, 4.2.1.74), encoded by (Annotated_BL225C.CDS.13395 or Annotated_BL225C.CDS.8012 or Annotated_BL225C.CDS.9238 or Annotated_BL225C.CDS.7633) or (Annotated_BL225C.CDS.10955).
- (S)-3-Hydroxytetradecanoyl-CoA <=> H2O + (2E)-Tetradecenoyl-CoA in the cytosol. (S)-3-Hydroxytetradecanoyl-CoA hydro-lyase (EC 4.2.1.17, 4.2.1.74), encoded by (Annotated_BL225C.CDS.13395 or Annotated_BL225C.CDS.8012 or Annotated_BL225C.CDS.9238 or Annotated_BL225C.CDS.7633) or (Annotated_BL225C.CDS.10955).
- NAD + (S)-3-Hydroxydodecanoyl-CoA <=> NADH + H+ + 3-Oxododecanoyl-CoA in the cytosol. (S)-3-Hydroxydodecanoyl-CoA:NAD+ oxidoreductase (EC 1.1.1.211, 1.1.1.35), encoded by (Annotated_BL225C.CDS.9206 or Annotated_BL225C.CDS.7300) and Annotated_BL225C.CDS.7300.
- Acetyl-CoA + Decanoyl-CoA <=> CoA + 3-Oxododecanoyl-CoA in the cytosol. Decanoyl-CoA:acetyl-CoA C-acyltransferase (EC 2.3.1.16), encoded by Annotated_BL225C.CDS.8577 or Annotated_BL225C.CDS.7301 or Annotated_BL225C.CDS.7643.
- (S)-Hydroxydecanoyl-CoA <=> H2O + (2E)-Decenoyl-CoA in the cytosol. (S)-Hydroxydecanoyl-CoA hydro-lyase (EC 4.2.1.17, 4.2.1.74), encoded by (Annotated_BL225C.CDS.13395 or Annotated_BL225C.CDS.8012 or Annotated_BL225C.CDS.9238 or Annotated_BL225C.CDS.7633) or (Annotated_BL225C.CDS.10955).
- NAD + (S)-Hydroxyoctanoyl-CoA <=> NADH + H+ + 3-Oxooctanoyl-CoA in the cytosol. (S)-Hydroxyoctanoyl-CoA:NAD+ oxidoreductase (EC 1.1.1.211, 1.1.1.35), encoded by (Annotated_BL225C.CDS.9206 or Annotated_BL225C.CDS.7300) and Annotated_BL225C.CDS.7300.
- Acetyl-CoA + Hexanoyl-CoA <=> CoA + 3-Oxooctanoyl-CoA in the cytosol. Hexanoyl-CoA:acetyl-CoA C-acyltransferase (EC 2.3.1.16), encoded by Annotated_BL225C.CDS.8577 or Annotated_BL225C.CDS.7301 or Annotated_BL225C.CDS.7643.
- (S)-Hydroxyoctanoyl-CoA <=> H2O + (2E)-Octenoyl-CoA in the cytosol. (S)-Hydroxyoctanoyl-CoA hydro-lyase (EC 4.2.1.17, 4.2.1.74), encoded by (Annotated_BL225C.CDS.13395 or Annotated_BL225C.CDS.8012 or Annotated_BL225C.CDS.9238 or Annotated_BL225C.CDS.7633) or (Annotated_BL225C.CDS.10955).
- (S)-Hydroxyhexanoyl-CoA <=> H2O + (2E)-Hexenoyl-CoA in the cytosol. (S)-Hydroxyhexanoyl-CoA hydro-lyase (EC 4.2.1.-, 4.2.1.17, 4.2.1.74), encoded by (Annotated_BL225C.CDS.13395 or Annotated_BL225C.CDS.8012 or Annotated_BL225C.CDS.9238 or Annotated_BL225C.CDS.7633) or (Annotated_BL225C.CDS.10955).
- Acetyl-CoA + Lauroyl-CoA <=> CoA + 3-Oxotetradecanoyl-CoA in the cytosol. Lauroyl-CoA:acetyl-CoA C-acyltransferase (EC 2.3.1.16), encoded by Annotated_BL225C.CDS.8577 or Annotated_BL225C.CDS.7301 or Annotated_BL225C.CDS.7643.
- NAD + (S)-3-Hydroxytetradecanoyl-CoA <=> NADH + H+ + 3-Oxotetradecanoyl-CoA in the cytosol. (S)-3-Hydroxytetradecanoyl-CoA:NAD+ oxidoreductase (EC 1.1.1.211, 1.1.1.35), encoded by (Annotated_BL225C.CDS.9206 or Annotated_BL225C.CDS.7300) and Annotated_BL225C.CDS.7300.

Genes: Annotated_BL225C.CDS.8577, Annotated_BL225C.CDS.7301, Annotated_BL225C.CDS.7643, Annotated_BL225C.CDS.13441, Annotated_BL225C.CDS.11809, Annotated_BL225C.CDS.10169, Annotated_BL225C.CDS.13395, Annotated_BL225C.CDS.8012, Annotated_BL225C.CDS.9238, Annotated_BL225C.CDS.7633, Annotated_BL225C.CDS.10955, Annotated_BL225C.CDS.9206, Annotated_BL225C.CDS.7300

Subsystem: Fatty acid elongation